Fructose and mannose metabolism in Streptococcus mutans TCI 145
Subsystem of AGORA2 Streptococcus mutans TCI 145, a genome-scale metabolic model of Streptococcus mutans TCI 145, version 2.01. It holds 14 reactions and 25 genes.

1. Fructose-2, 6-Bisphosphate 2-Phosphatase (FBP26), EC 3.1.3.46
   beta-D-fructofuranose 2,6-bisphosphate(4-) + Water -> D-Fructose 6-phosphate + hydrogenphosphate  (cytosol)
   Genes: WP_019320717.1 or K7A_RS0105425 or WP_032497963.1
   KEGG R02731; MetaNetX MNXR99466

2. mannitol-1-phosphate 5-dehydrogenase (M1PD), EC 1.1.1.17
   D-Mannitol 1-phosphate + Nicotinamide adenine dinucleotide <-> D-Fructose 6-phosphate + proton + Nicotinamide adenine dinucleotide - reduced  (cytosol)
   Genes: (WP_002262168.1 or K7A_RS0105295) or (K7A_RS0105295 or WP_002262168.1)
   MetaNetX MNXR83262

3. Mannose-6-Phosphate Isomerase (MAN6PI), EC 5.3.1.8
   D-Mannose 6-phosphate <-> D-Fructose 6-phosphate  (cytosol)
   Genes: WP_002271014.1 or K7A_RS0108145
   KEGG R01819; MetaNetX MNXR101382

4. sorbitol-6-phosphate dehydrogenase (SBTPD), EC 1.1.1.140
   Nicotinamide adenine dinucleotide + D-Sorbitol 6-phosphate <-> D-Fructose 6-phosphate + proton + Nicotinamide adenine dinucleotide - reduced  (cytosol)
   Genes: (I6L88_RS07475 [WP_002265311.1] or K7A_RS0101340) or (I6L88_RS07475 [WP_002265311.1] or K7A_RS0101340)
   MetaNetX MNXR84172

5. Fucokinase (FK), EC 2.7.1.52
   ATP + L-fucose -> ADP + L-Fucose 1-phosphate + proton  (cytosol)
   Genes: pfkB [WP_002262019.1] or WP_019321127.1 or K7A_RS0100460 or K7A_RS0103885
   MetaNetX MNXR99595

6. Hexokinase (D-Mannose:ATP) (HEX4), EC 2.7.1.1, 2.7.1.7
   ATP + D-Mannose -> ADP + proton + D-Mannose 6-phosphate  (cytosol)
   Rhea 11031; KEGG R01326; MetaNetX MNXR95795

7. Alpha-galactosidase (EC 3.2.1.22) (MANA4)
   Water + mannotriose (beta-1,4) <-> D-Galactose + Melibiose  (cytosol)
   Genes: K7A_RS0103920 or WP_002279834.1
   MetaNetX MNXR79744

8. D-Sorbitol Dehydrogenase (D-Fructose Producing) (SBTD_D2), EC 1.1.1.14, 1.1.1.15
   Nicotinamide adenine dinucleotide + D-glucitol -> D-Fructose + proton + Nicotinamide adenine dinucleotide - reduced  (cytosol)
   KEGG R00875; MetaNetX MNXR104283

9. Hexokinase (D-Fructose:ATP) (HEX7), EC 2.7.1.1, 2.7.1.4
   ATP + D-Fructose -> ADP + D-Fructose 6-phosphate + proton  (cytosol)
   Genes: WP_002265001.1 or K7A_RS0108150
   KEGG R00867; MetaNetX MNXR100614

10. Ketohexokinase (KHK), EC 2.7.1.3
   ATP + D-Fructose -> ADP + D-Fructose 1-phosphate + proton  (cytosol)
   Genes: K7A_RS0105065
   Rhea 18148; KEGG R00866; MetaNetX MNXR100936

11. D-Fructose 1-Phosphate D-Glyceraldehyde-3-Phosphate-Lyase (FBA2), EC 4.1.2.13
   D-Fructose 1-phosphate <-> Dihydroxyacetone phosphate + D-Glyceraldehyde  (cytosol)
   Genes: K7A_RS0100450
   Rhea 30854; KEGG R02568; MetaNetX MNXR99460

12. Triokinase (TRIOK), EC 2.7.1.28
   ATP + D-Glyceraldehyde -> ADP + Glyceraldehyde 3-phosphate + proton  (cytosol)
   Genes: WP_019319721.1 or K7A_RS0105615
   KEGG R01059; MetaNetX MNXR104940

13. xylose isomerase (XYLI2), EC 5.3.1.5
   D-glucose <-> D-Fructose  (cytosol)
   Genes: K7A_RS0101335 or WP_002277295.1
   MetaNetX MNXR93649

14. salicylaldehyde:NAD+ oxidoreductase (SCALDOR)
   Water + Nicotinamide adenine dinucleotide + Salicylaldehyde <-> 2 proton + Nicotinamide adenine dinucleotide - reduced + Salicylic acid, o-Hydroxybenzoic acid  (cytosol)
   Genes: K7A_RS0104390 or I6L88_RS04405 [WP_002263802.1]